De Novo Triacylglycerol Biosynthesis TG(18:3(6Z,9Z,12Z)/14:1(9Z)/22:6(4Z,7Z,10Z,13Z,16Z,19Z)) (SMP0156898)

Organism: Bos taurus
Category: Metabolite Pathway / Metabolic
Propagated by homology from SMP0024511

Summary
A triglyceride (TG, triacylglycerol, TAG, or triacylglyceride) is an ester derived from glycerol and three fatty acids. Triglycerides are the main constituents of body fat in humans and other animals, as well as vegetable fat. They are also present in the blood to enable the bidirectional transference of adipose fat and blood glucose from the liver, and are a major component of human skin oils. (Wikipedia) De novo biosynthesis of triglycerides is also known as the phosphatidic acid pathway, and it is mainly associated with the liver and adipose tissue. All membrane-localized enzymes are coloured dark green in the image. First, dihydroxyacetone phosphate (or glycerone phosphate) from glycolysis is used by the cytosolic enzyme glycerol-3-phosphate dehydrogenase [NAD(+)] to synthesize sn-glycerol 3-phosphate. Second, the mitochondrial outer membrane enzyme glycerol-3-phosphate acyltransferase esterifies an acyl-group to the sn-1 position of sn-glycerol 3-phosphate to form 1-acyl-sn-glycerol 3-phosphate (lysophosphatidic acid or LPA). The next three steps are localized to the endoplasmic reticulum membrane. The enzyme 1-acyl-sn-glycerol-3-phosphate acyltransferase converts LPA into phosphatidic acid (1,2-diacyl-sn-glycerol 3-phosphate) by esterifying an acyl-group to the sn-2 position of the glycerol backbone. Next, magnesium-dependent phosphatidate phosphatase catalyzes the conversion of phosphatidic acid into diacylglycerol. Last, the enzyme diacylglycerol O-acyltransferase synthesizes triacylglycerol from diacylglycerol and a fatty acyl-CoA.

Proteins
Glycerol-3-phosphate dehydrogenase [NAD(+)], cytoplasmic (GPD1, Q5EA88)

Metabolites
Coenzyme A; DG(18:3(6Z,9Z,12Z)/14:1(9Z)/0:0); Dihydroxyacetone phosphate; Docosahexaenoyl-CoA; Glycerol 3-phosphate; Hydrogen Ion; LysoPA(18:3(6Z,9Z,12Z)/0:0); Myristoleoyl-CoA; NAD; NADH; PA(18:3(6Z,9Z,12Z)/14:1(9Z)); Phosphate; TG(18:3(6Z,9Z,12Z)/14:1(9Z)/22:6(4Z,7Z,10Z,13Z,16Z,19Z)); Water; γ-Linolenoyl-CoA

Reactions among these elements
1. Dihydroxyacetone phosphate + NADH => Glycerol 3-phosphate + NAD; enzyme: Glycerol-3-phosphate dehydrogenase [NAD(+)], cytoplasmic (GPD1)
2. γ-Linolenoyl-CoA + Glycerol 3-phosphate => Coenzyme A + LysoPA(18:3(6Z,9Z,12Z)/0:0); enzyme: Glycerol-3-phosphate acyltransferase (GNPAT)
3. LysoPA(18:3(6Z,9Z,12Z)/0:0) + Myristoleoyl-CoA => Coenzyme A + PA(18:3(6Z,9Z,12Z)/14:1(9Z)); enzyme: 1-Acyl-sn-glycerol-3-phosphate acyltransferase
4. PA(18:3(6Z,9Z,12Z)/14:1(9Z)) + Water => DG(18:3(6Z,9Z,12Z)/14:1(9Z)/0:0) + Phosphate; enzyme: Phosphatidate phosphatase
5. DG(18:3(6Z,9Z,12Z)/14:1(9Z)/0:0) + Docosahexaenoyl-CoA => TG(18:3(6Z,9Z,12Z)/14:1(9Z)/22:6(4Z,7Z,10Z,13Z,16Z,19Z)) + Coenzyme A; enzyme: Diacylglycerol O-acyltransferase

References
PMID 16305752, PMID 16276094, PMID 11860120, PMID 19393038, PMID 11827942, PMID 12077321